# Metabolic pathways - Sporosarcina sp. P33 (part 1 of 7)
KEGG pathway spor01100
Organism: Sporosarcina sp. P33 (Prokaryotes > Bacteria > Bacilli > Sporosarcina)
Genes are placed on KEGG's reference pathway by orthology. The organism may not use every step.
Class: Pathway map

Fatty acid biosynthesis, elongation (module M00083, complete in this genome):
1) Acetyl-[acyl-carrier protein] + Malonyl-[acyl-carrier protein] <=> Acetoacetyl-[acp]. Acetyl-[acyl-carrier protein] + Malonyl-[acyl-carrier protein] <=> Acetoacetyl-[acp] + CO2 + Acyl-carrier protein (R04355, EC 2.3.1.179). Catalysed by 3-oxoacyl-[acyl-carrier-protein] synthase II: SporoP33_13260.
2) Acetoacetyl-[acp] <=> (3R)-3-Hydroxybutanoyl-[acyl-carrier protein]. (3R)-3-Hydroxybutanoyl-[acyl-carrier protein] + NADP+ <=> Acetoacetyl-[acp] + NADPH + H+ (R04533, EC 1.1.1.100). Catalysed by 3-oxoacyl-[acyl-carrier protein] reductase: SporoP33_02790, SporoP33_14110, SporoP33_14585.
3) (3R)-3-Hydroxybutanoyl-[acyl-carrier protein] <=> But-2-enoyl-[acyl-carrier protein]. (3R)-3-Hydroxybutanoyl-[acyl-carrier protein] <=> But-2-enoyl-[acyl-carrier protein] + H2O (R04428, EC 4.2.1.59). Catalysed by 3-hydroxyacyl-[acyl-carrier-protein] dehydratase: SporoP33_11650.
4) But-2-enoyl-[acyl-carrier protein] <=> Butyryl-[acp]. Butyryl-[acp] + NAD+ <=> But-2-enoyl-[acyl-carrier protein] + NADH + H+ (R04429, EC 1.3.1.9). Catalysed by enoyl-[acyl-carrier protein] reductase I: SporoP33_03250. Alternatively: Butyryl-[acp] + NADP+ <=> But-2-enoyl-[acyl-carrier protein] + NADPH + H+ (R04430, EC 1.3.1.10). Catalysed by enoyl-[acyl-carrier protein] reductase I: SporoP33_03250.
5) Butyryl-[acp] + Malonyl-[acyl-carrier protein] <=> 3-Oxohexanoyl-[acp]. Butyryl-[acp] + Malonyl-[acyl-carrier protein] <=> 3-Oxohexanoyl-[acp] + CO2 + Acyl-carrier protein (R04952, EC 2.3.1.179). Catalysed by 3-oxoacyl-[acyl-carrier-protein] synthase II: SporoP33_13260.
6) 3-Oxohexanoyl-[acp] <=> (3R)-3-Hydroxyhexanoyl-[acyl-carrier protein]. (3R)-3-Hydroxyhexanoyl-[acyl-carrier protein] + NADP+ <=> 3-Oxohexanoyl-[acp] + NADPH + H+ (R04953, EC 1.1.1.100). Catalysed by 3-oxoacyl-[acyl-carrier protein] reductase: SporoP33_02790, SporoP33_14110, SporoP33_14585.
7) (3R)-3-Hydroxyhexanoyl-[acyl-carrier protein] <=> trans-Hex-2-enoyl-[acp]. (3R)-3-Hydroxyhexanoyl-[acyl-carrier protein] <=> trans-Hex-2-enoyl-[acp] + H2O (R04954, EC 4.2.1.59). Catalysed by 3-hydroxyacyl-[acyl-carrier-protein] dehydratase: SporoP33_11650.
8) trans-Hex-2-enoyl-[acp] <=> Hexanoyl-[acp]. Hexanoyl-[acp] + NAD+ <=> trans-Hex-2-enoyl-[acp] + NADH + H+ (R04955, EC 1.3.1.9). Catalysed by enoyl-[acyl-carrier protein] reductase I: SporoP33_03250. Alternatively: Hexanoyl-[acp] + NADP+ <=> trans-Hex-2-enoyl-[acp] + NADPH + H+ (R04956, EC 1.3.1.10). Catalysed by enoyl-[acyl-carrier protein] reductase I: SporoP33_03250.
9) Hexanoyl-[acp] + Malonyl-[acyl-carrier protein] <=> 3-Oxooctanoyl-[acp]. Hexanoyl-[acp] + Malonyl-[acyl-carrier protein] <=> 3-Oxooctanoyl-[acp] + CO2 + Acyl-carrier protein (R04957, EC 2.3.1.179). Catalysed by 3-oxoacyl-[acyl-carrier-protein] synthase II: SporoP33_13260.
10) 3-Oxooctanoyl-[acp] <=> (3R)-3-Hydroxyoctanoyl-[acyl-carrier protein]. (3R)-3-Hydroxyoctanoyl-[acyl-carrier protein] + NADP+ <=> 3-Oxooctanoyl-[acp] + NADPH + H+ (R04536, EC 1.1.1.100). Catalysed by 3-oxoacyl-[acyl-carrier protein] reductase: SporoP33_02790, SporoP33_14110, SporoP33_14585.
11) (3R)-3-Hydroxyoctanoyl-[acyl-carrier protein] <=> trans-Oct-2-enoyl-[acp]. (3R)-3-Hydroxyoctanoyl-[acyl-carrier protein] <=> trans-Oct-2-enoyl-[acp] + H2O (R04537, EC 4.2.1.59). Catalysed by 3-hydroxyacyl-[acyl-carrier-protein] dehydratase: SporoP33_11650.
12) trans-Oct-2-enoyl-[acp] <=> Octanoyl-[acp]. Octanoyl-[acp] + NAD+ <=> trans-Oct-2-enoyl-[acp] + NADH + H+ (R04958, EC 1.3.1.9). Catalysed by enoyl-[acyl-carrier protein] reductase I: SporoP33_03250. Alternatively: Octanoyl-[acp] + NADP+ <=> trans-Oct-2-enoyl-[acp] + NADPH + H+ (R04959, EC 1.3.1.10). Catalysed by enoyl-[acyl-carrier protein] reductase I: SporoP33_03250.
13) Octanoyl-[acp] + Malonyl-[acyl-carrier protein] <=> 3-Oxodecanoyl-[acp]. Octanoyl-[acp] + Malonyl-[acyl-carrier protein] <=> 3-Oxodecanoyl-[acp] + CO2 + Acyl-carrier protein (R04960, EC 2.3.1.179). Catalysed by 3-oxoacyl-[acyl-carrier-protein] synthase II: SporoP33_13260.
14) 3-Oxodecanoyl-[acp] <=> (3R)-3-Hydroxydecanoyl-[acyl-carrier protein]. (3R)-3-Hydroxydecanoyl-[acyl-carrier protein] + NADP+ <=> 3-Oxodecanoyl-[acp] + NADPH (R04534, EC 1.1.1.100). Catalysed by 3-oxoacyl-[acyl-carrier protein] reductase: SporoP33_02790, SporoP33_14110, SporoP33_14585.
15) (3R)-3-Hydroxydecanoyl-[acyl-carrier protein] <=> trans-Dec-2-enoyl-[acp]. (3R)-3-Hydroxydecanoyl-[acyl-carrier protein] <=> trans-Dec-2-enoyl-[acp] + H2O (R04535, EC 4.2.1.59). Catalysed by 3-hydroxyacyl-[acyl-carrier-protein] dehydratase: SporoP33_11650.
16) trans-Dec-2-enoyl-[acp] <=> Decanoyl-[acp]. Decanoyl-[acp] + NAD+ <=> trans-Dec-2-enoyl-[acp] + NADH + H+ (R04961, EC 1.3.1.9). Catalysed by enoyl-[acyl-carrier protein] reductase I: SporoP33_03250. Alternatively: Decanoyl-[acp] + NADP+ <=> trans-Dec-2-enoyl-[acp] + NADPH + H+ (R04962, EC 1.3.1.10). Catalysed by enoyl-[acyl-carrier protein] reductase I: SporoP33_03250.
17) Decanoyl-[acp] + Malonyl-[acyl-carrier protein] <=> 3-Oxododecanoyl-[acp]. Decanoyl-[acp] + Malonyl-[acyl-carrier protein] <=> 3-Oxododecanoyl-[acp] + CO2 + Acyl-carrier protein (R04963, EC 2.3.1.179). Catalysed by 3-oxoacyl-[acyl-carrier-protein] synthase II: SporoP33_13260.
18) 3-Oxododecanoyl-[acp] <=> (3R)-3-Hydroxydodecanoyl-[acyl-carrier protein]. (3R)-3-Hydroxydodecanoyl-[acyl-carrier protein] + NADP+ <=> 3-Oxododecanoyl-[acp] + NADPH + H+ (R04964, EC 1.1.1.100). Catalysed by 3-oxoacyl-[acyl-carrier protein] reductase: SporoP33_02790, SporoP33_14110, SporoP33_14585.
19) (3R)-3-Hydroxydodecanoyl-[acyl-carrier protein] <=> trans-Dodec-2-enoyl-[acp]. (3R)-3-Hydroxydodecanoyl-[acyl-carrier protein] <=> trans-Dodec-2-enoyl-[acp] + H2O (R04965, EC 4.2.1.59). Catalysed by 3-hydroxyacyl-[acyl-carrier-protein] dehydratase: SporoP33_11650.
20) trans-Dodec-2-enoyl-[acp] <=> Dodecanoyl-[acyl-carrier protein]. Dodecanoyl-[acyl-carrier protein] + NAD+ <=> trans-Dodec-2-enoyl-[acp] + NADH + H+ (R04724, EC 1.3.1.9). Catalysed by enoyl-[acyl-carrier protein] reductase I: SporoP33_03250. Alternatively: Dodecanoyl-[acyl-carrier protein] + NADP+ <=> trans-Dodec-2-enoyl-[acp] + NADPH + H+ (R04725, EC 1.3.1.10). Catalysed by enoyl-[acyl-carrier protein] reductase I: SporoP33_03250.
21) Dodecanoyl-[acyl-carrier protein] + Malonyl-[acyl-carrier protein] <=> 3-Oxotetradecanoyl-[acp]. Dodecanoyl-[acyl-carrier protein] + Malonyl-[acyl-carrier protein] <=> 3-Oxotetradecanoyl-[acp] + CO2 + Acyl-carrier protein (R04726, EC 2.3.1.179). Catalysed by 3-oxoacyl-[acyl-carrier-protein] synthase II: SporoP33_13260.
22) 3-Oxotetradecanoyl-[acp] <=> (3R)-3-Hydroxytetradecanoyl-[acyl-carrier protein]. (3R)-3-Hydroxytetradecanoyl-[acyl-carrier protein] + NADP+ <=> 3-Oxotetradecanoyl-[acp] + NADPH + H+ (R04566, EC 1.1.1.100). Catalysed by 3-oxoacyl-[acyl-carrier protein] reductase: SporoP33_02790, SporoP33_14110, SporoP33_14585.
23) (3R)-3-Hydroxytetradecanoyl-[acyl-carrier protein] <=> trans-Tetradec-2-enoyl-[acp]. (3R)-3-Hydroxytetradecanoyl-[acyl-carrier protein] <=> trans-Tetradec-2-enoyl-[acp] + H2O (R04568, EC 4.2.1.59). Catalysed by 3-hydroxyacyl-[acyl-carrier-protein] dehydratase: SporoP33_11650.
24) trans-Tetradec-2-enoyl-[acp] <=> Tetradecanoyl-[acp]. Tetradecanoyl-[acp] + NAD+ <=> trans-Tetradec-2-enoyl-[acp] + NADH + H+ (R04966, EC 1.3.1.9). Catalysed by enoyl-[acyl-carrier protein] reductase I: SporoP33_03250. Alternatively: Tetradecanoyl-[acp] + NADP+ <=> trans-Tetradec-2-enoyl-[acp] + NADPH + H+ (R04967, EC 1.3.1.10). Catalysed by enoyl-[acyl-carrier protein] reductase I: SporoP33_03250.
25) Tetradecanoyl-[acp] + Malonyl-[acyl-carrier protein] <=> 3-Oxohexadecanoyl-[acp]. Tetradecanoyl-[acp] + Malonyl-[acyl-carrier protein] <=> 3-Oxohexadecanoyl-[acp] + CO2 + Acyl-carrier protein (R04968, EC 2.3.1.179). Catalysed by 3-oxoacyl-[acyl-carrier-protein] synthase II: SporoP33_13260.
26) 3-Oxohexadecanoyl-[acp] <=> (3R)-3-Hydroxypalmitoyl-[acyl-carrier protein]. (3R)-3-Hydroxypalmitoyl-[acyl-carrier protein] + NADP+ <=> 3-Oxohexadecanoyl-[acp] + NADPH + H+ (R04543, EC 1.1.1.100). Catalysed by 3-oxoacyl-[acyl-carrier protein] reductase: SporoP33_02790, SporoP33_14110, SporoP33_14585.
27) (3R)-3-Hydroxypalmitoyl-[acyl-carrier protein] <=> trans-Hexadec-2-enoyl-[acp]. (3R)-3-Hydroxypalmitoyl-[acyl-carrier protein] <=> trans-Hexadec-2-enoyl-[acp] + H2O (R04544, EC 4.2.1.59). Catalysed by 3-hydroxyacyl-[acyl-carrier-protein] dehydratase: SporoP33_11650.
28) trans-Hexadec-2-enoyl-[acp] <=> Hexadecanoyl-[acp]. Hexadecanoyl-[acp] + NAD+ <=> trans-Hexadec-2-enoyl-[acp] + NADH + H+ (R04969, EC 1.3.1.9). Catalysed by enoyl-[acyl-carrier protein] reductase I: SporoP33_03250. Alternatively: Hexadecanoyl-[acp] + NADP+ <=> trans-Hexadec-2-enoyl-[acp] + NADPH + H+ (R04970, EC 1.3.1.10). Catalysed by enoyl-[acyl-carrier protein] reductase I: SporoP33_03250.

beta-Oxidation (module M00087, complete in this genome):
1) Palmitoyl-CoA <=> trans-Hexadec-2-enoyl-CoA. Palmitoyl-CoA + FAD <=> trans-Hexadec-2-enoyl-CoA + FADH2 (R01279, EC 1.3.8.7). Catalysed by acyl-CoA dehydrogenase: SporoP33_01585, SporoP33_06795, SporoP33_06845.
2) trans-Hexadec-2-enoyl-CoA <=> (S)-3-Hydroxyhexadecanoyl-CoA. (S)-3-Hydroxyhexadecanoyl-CoA <=> trans-Hexadec-2-enoyl-CoA + H2O (R04738, EC 4.2.1.17). Catalysed by enoyl-CoA hydratase: SporoP33_01925, SporoP33_05805.
3) (S)-3-Hydroxyhexadecanoyl-CoA <=> 3-Oxopalmitoyl-CoA. (S)-3-Hydroxyhexadecanoyl-CoA + NAD+ <=> 3-Oxopalmitoyl-CoA + NADH + H+ (R04737, EC 1.1.1.35). Catalysed by 3-hydroxyacyl-CoA dehydrogenase: SporoP33_03965.
4) 3-Oxopalmitoyl-CoA <=> Tetradecanoyl-CoA + Acetyl-CoA. Tetradecanoyl-CoA + Acetyl-CoA <=> CoA + 3-Oxopalmitoyl-CoA (R03991, EC 2.3.1.16). Catalysed by acetyl-CoA acyltransferase: SporoP33_03960.
5) Tetradecanoyl-CoA <=> trans-Tetradec-2-enoyl-CoA. Tetradecanoyl-CoA + FAD <=> trans-Tetradec-2-enoyl-CoA + FADH2 (R03990, EC 1.3.8.7). Catalysed by acyl-CoA dehydrogenase: SporoP33_01585, SporoP33_06795, SporoP33_06845.
6) trans-Tetradec-2-enoyl-CoA <=> (S)-3-Hydroxytetradecanoyl-CoA. (S)-3-Hydroxytetradecanoyl-CoA <=> trans-Tetradec-2-enoyl-CoA + H2O (R04740, EC 4.2.1.17). Catalysed by enoyl-CoA hydratase: SporoP33_01925, SporoP33_05805.
7) (S)-3-Hydroxytetradecanoyl-CoA <=> 3-Oxotetradecanoyl-CoA. (S)-3-Hydroxytetradecanoyl-CoA + NAD+ <=> 3-Oxotetradecanoyl-CoA + NADH (R04739, EC 1.1.1.35). Catalysed by 3-hydroxyacyl-CoA dehydrogenase: SporoP33_03965.
8) 3-Oxotetradecanoyl-CoA <=> Lauroyl-CoA + Acetyl-CoA. Lauroyl-CoA + Acetyl-CoA <=> CoA + 3-Oxotetradecanoyl-CoA (R03858, EC 2.3.1.16). Catalysed by acetyl-CoA acyltransferase: SporoP33_03960.
9) Lauroyl-CoA <=> 2-trans-Dodecenoyl-CoA. Lauroyl-CoA + FAD <=> 2-trans-Dodecenoyl-CoA + FADH2 (R03857, EC 1.3.8.7). Catalysed by acyl-CoA dehydrogenase: SporoP33_01585, SporoP33_06795, SporoP33_06845.
10) 2-trans-Dodecenoyl-CoA <=> (S)-3-Hydroxydodecanoyl-CoA. (S)-3-Hydroxydodecanoyl-CoA <=> 2-trans-Dodecenoyl-CoA + H2O (R04170, EC 4.2.1.17). Catalysed by enoyl-CoA hydratase: SporoP33_01925, SporoP33_05805.
11) (S)-3-Hydroxydodecanoyl-CoA <=> 3-Oxododecanoyl-CoA. (S)-3-Hydroxydodecanoyl-CoA + NAD+ <=> 3-Oxododecanoyl-CoA + NADH + H+ (R04741, EC 1.1.1.35). Catalysed by 3-hydroxyacyl-CoA dehydrogenase: SporoP33_03965.
12) 3-Oxododecanoyl-CoA <=> Decanoyl-CoA + Acetyl-CoA. Decanoyl-CoA + Acetyl-CoA <=> CoA + 3-Oxododecanoyl-CoA (R04742, EC 2.3.1.16). Catalysed by acetyl-CoA acyltransferase: SporoP33_03960.
13) Decanoyl-CoA <=> trans-Dec-2-enoyl-CoA. Decanoyl-CoA + FAD <=> trans-Dec-2-enoyl-CoA + FADH2 (R04754, EC 1.3.8.7). Catalysed by acyl-CoA dehydrogenase: SporoP33_01585, SporoP33_06795, SporoP33_06845.
14) trans-Dec-2-enoyl-CoA <=> (S)-Hydroxydecanoyl-CoA. (S)-Hydroxydecanoyl-CoA <=> trans-Dec-2-enoyl-CoA + H2O (R04744, EC 4.2.1.17). Catalysed by enoyl-CoA hydratase: SporoP33_01925, SporoP33_05805.
15) (S)-Hydroxydecanoyl-CoA <=> 3-Oxodecanoyl-CoA. (S)-Hydroxydecanoyl-CoA + NAD+ <=> 3-Oxodecanoyl-CoA + NADH + H+ (R04743, EC 1.1.1.35). Catalysed by 3-hydroxyacyl-CoA dehydrogenase: SporoP33_03965.
16) 3-Oxodecanoyl-CoA <=> Octanoyl-CoA + Acetyl-CoA. Octanoyl-CoA + Acetyl-CoA <=> CoA + 3-Oxodecanoyl-CoA (R03778, EC 2.3.1.16). Catalysed by acetyl-CoA acyltransferase: SporoP33_03960.
17) Octanoyl-CoA <=> trans-Oct-2-enoyl-CoA. Octanoyl-CoA + FAD <=> trans-Oct-2-enoyl-CoA + FADH2 (R03777, EC 1.3.8.7). Catalysed by acyl-CoA dehydrogenase: SporoP33_01585, SporoP33_06795, SporoP33_06845.
18) trans-Oct-2-enoyl-CoA <=> (S)-3-Hydroxyoctanoyl-CoA. (S)-3-Hydroxyoctanoyl-CoA <=> trans-Oct-2-enoyl-CoA + H2O (R04746, EC 4.2.1.17). Catalysed by enoyl-CoA hydratase: SporoP33_01925, SporoP33_05805.
19) (S)-3-Hydroxyoctanoyl-CoA <=> 3-Oxooctanoyl-CoA. (S)-3-Hydroxyoctanoyl-CoA + NAD+ <=> 3-Oxooctanoyl-CoA + NADH + H+ (R04745, EC 1.1.1.35). Catalysed by 3-hydroxyacyl-CoA dehydrogenase: SporoP33_03965.
20) 3-Oxooctanoyl-CoA <=> Hexanoyl-CoA + Acetyl-CoA. Hexanoyl-CoA + Acetyl-CoA <=> CoA + 3-Oxooctanoyl-CoA (R04747, EC 2.3.1.16). Catalysed by acetyl-CoA acyltransferase: SporoP33_03960.
21) Hexanoyl-CoA <=> trans-Hex-2-enoyl-CoA. Hexanoyl-CoA + FAD <=> trans-Hex-2-enoyl-CoA + FADH2 (R04751, EC 1.3.8.1, 1.3.8.7). Catalysed by butyryl-CoA dehydrogenase: SporoP33_11380; acyl-CoA dehydrogenase: SporoP33_01585, SporoP33_06795, SporoP33_06845.
22) trans-Hex-2-enoyl-CoA <=> (S)-Hydroxyhexanoyl-CoA. Reaction R04749. No gene is listed for this step.
23) (S)-Hydroxyhexanoyl-CoA <=> 3-Oxohexanoyl-CoA. (S)-Hydroxyhexanoyl-CoA + NAD+ <=> 3-Oxohexanoyl-CoA + NADH + H+ (R04748, EC 1.1.1.35). Catalysed by 3-hydroxyacyl-CoA dehydrogenase: SporoP33_03965.
24) 3-Oxohexanoyl-CoA <=> Butanoyl-CoA + Acetyl-CoA. Acetyl-CoA + Butanoyl-CoA <=> CoA + 3-Oxohexanoyl-CoA (R01177, EC 2.3.1.16, 2.3.1.9). Catalysed by acetyl-CoA C-acetyltransferase: SporoP33_11365; acetyl-CoA acyltransferase: SporoP33_03960.
25) Butanoyl-CoA <=> Crotonoyl-CoA. Butanoyl-CoA + FAD <=> FADH2 + Crotonoyl-CoA (R01175, EC 1.3.8.1, 1.3.8.7). Catalysed by butyryl-CoA dehydrogenase: SporoP33_11380; acyl-CoA dehydrogenase: SporoP33_01585, SporoP33_06795, SporoP33_06845.
26) Crotonoyl-CoA <=> (S)-3-Hydroxybutanoyl-CoA. (S)-3-Hydroxybutanoyl-CoA <=> Crotonoyl-CoA + H2O (R03026, EC 4.2.1.150, 4.2.1.17). Catalysed by short-chain-enoyl-CoA hydratase: SporoP33_00590, SporoP33_06800, SporoP33_12835; enoyl-CoA hydratase: SporoP33_01925, SporoP33_05805.
27) (S)-3-Hydroxybutanoyl-CoA <=> Acetoacetyl-CoA. (S)-3-Hydroxybutanoyl-CoA + NAD+ <=> Acetoacetyl-CoA + NADH + H+ (R01975, EC 1.1.1.35). Catalysed by 3-hydroxyacyl-CoA dehydrogenase: SporoP33_03965.
28) Acetoacetyl-CoA <=> Acetyl-CoA. 2 Acetyl-CoA <=> CoA + Acetoacetyl-CoA (R00238, EC 2.3.1.16, 2.3.1.9). Catalysed by acetyl-CoA C-acetyltransferase: SporoP33_11365; acetyl-CoA acyltransferase: SporoP33_03960.

Citrate cycle (TCA cycle, Krebs cycle) (module M00009, complete in this genome):
1) Acetyl-CoA + Oxaloacetate <=> Citrate. Citrate + CoA <=> Acetyl-CoA + H2O + Oxaloacetate (R00351, EC 2.3.3.1, 2.3.3.5). Catalysed by citrate synthase: SporoP33_06760; 2-methylcitrate synthase: SporoP33_02265.
2) Citrate <=> Isocitrate. Citrate <=> cis-Aconitate + H2O (R01325, EC 4.2.1.3). Catalysed by aconitate hydratase A / 2-methylisocitrate dehydratase: SporoP33_00715, SporoP33_06535. Then: Isocitrate <=> cis-Aconitate + H2O (R01900, EC 4.2.1.3). Catalysed by aconitate hydratase A / 2-methylisocitrate dehydratase: SporoP33_00715, SporoP33_06535. Alternatively: Citrate <=> Isocitrate (R01324, EC 4.2.1.3). Catalysed by aconitate hydratase A / 2-methylisocitrate dehydratase: SporoP33_00715, SporoP33_06535.
3) Isocitrate <=> 2-Oxoglutarate. Isocitrate + NADP+ <=> Oxalosuccinate + NADPH + H+ (R01899, EC 1.1.1.42). Catalysed by isocitrate dehydrogenase: SporoP33_02260. Then: Oxalosuccinate <=> 2-Oxoglutarate + CO2 (R00268, EC 1.1.1.42). Catalysed by isocitrate dehydrogenase: SporoP33_02260. Alternatively: Isocitrate + NADP+ <=> 2-Oxoglutarate + CO2 + NADPH + H+ (R00267, EC 1.1.1.42). Catalysed by isocitrate dehydrogenase: SporoP33_02260.
4) 2-Oxoglutarate + Enzyme N6-(lipoyl)lysine => [Dihydrolipoyllysine-residue succinyltransferase] S-succinyldihydrolipoyllysine. 2-Oxoglutarate + Thiamin diphosphate <=> 3-Carboxy-1-hydroxypropyl-ThPP + CO2 (R00621, EC 1.2.4.2). Catalysed by 2-oxoglutarate dehydrogenase E1 component: SporoP33_00900. Then: 3-Carboxy-1-hydroxypropyl-ThPP + Enzyme N6-(lipoyl)lysine <=> [Dihydrolipoyllysine-residue succinyltransferase] S-succinyldihydrolipoyllysine + Thiamin diphosphate (R03316, EC 1.2.4.2). Catalysed by 2-oxoglutarate dehydrogenase E1 component: SporoP33_00900. Alternatively: 2-Oxoglutarate + Enzyme N6-(lipoyl)lysine <=> [Dihydrolipoyllysine-residue succinyltransferase] S-succinyldihydrolipoyllysine + CO2 (R01700, EC 1.2.4.2). Catalysed by 2-oxoglutarate dehydrogenase E1 component: SporoP33_00900.
5) [Dihydrolipoyllysine-residue succinyltransferase] S-succinyldihydrolipoyllysine => Succinyl-CoA + Enzyme N6-(dihydrolipoyl)lysine. Succinyl-CoA + Enzyme N6-(dihydrolipoyl)lysine <=> CoA + [Dihydrolipoyllysine-residue succinyltransferase] S-succinyldihydrolipoyllysine (R02570, EC 2.3.1.61). Catalysed by 2-oxoglutarate dehydrogenase E2 component (dihydrolipoamide succinyltransferase): SporoP33_00895.
6) Enzyme N6-(dihydrolipoyl)lysine <=> Enzyme N6-(lipoyl)lysine. Enzyme N6-(dihydrolipoyl)lysine + NAD+ <=> Enzyme N6-(lipoyl)lysine + NADH + H+ (R07618, EC 1.8.1.4). Catalysed by dihydrolipoyl dehydrogenase: SporoP33_00440, SporoP33_01085, SporoP33_13570.
7) Succinyl-CoA <=> Succinate. ATP + Succinate + CoA <=> ADP + Orthophosphate + Succinyl-CoA (R00405, EC 6.2.1.5). Catalysed by succinyl-CoA synthetase alpha subunit: SporoP33_14200; succinyl-CoA synthetase beta subunit: sucC (SporoP33_14195). Alternatively: Succinyl-CoA + Acetate <=> Acetyl-CoA + Succinate (R10343, EC 2.8.3.18). Catalysed by succinyl-CoA:acetate CoA-transferase: SporoP33_10895.
8) Succinate <=> Fumarate. Quinone + Succinate <=> Hydroquinone + Fumarate (R02164, EC 1.3.5.1). Catalysed by succinate dehydrogenase flavoprotein subunit: sdhA (SporoP33_01895); succinate dehydrogenase iron-sulfur subunit: sdhB (SporoP33_01890); succinate dehydrogenase cytochrome b subunit: SporoP33_01900.
9) Fumarate <=> (S)-Malate. (S)-Malate <=> Fumarate + H2O (R01082, EC 4.2.1.2). Catalysed by fumarate hydratase, class I: SporoP33_05310; fumarate hydratase, class II: SporoP33_10480.
10) (S)-Malate <=> Oxaloacetate. (S)-Malate + NAD+ <=> Oxaloacetate + NADH + H+ (R00342, EC 1.1.1.37). Catalysed by malate dehydrogenase: SporoP33_02255, SporoP33_08435. Alternatively: (S)-Malate + Quinone <=> Oxaloacetate + Hydroquinone (R00361, EC 1.1.5.4). Catalysed by malate dehydrogenase (quinone): SporoP33_08950.

Tetrahydrofolate biosynthesis, GTP => THF (module M00126, complete in this genome):
1) GTP <=> Formamidopyrimidine nucleoside triphosphate. GTP + H2O <=> Formamidopyrimidine nucleoside triphosphate (R00428, EC 3.5.4.16). Catalysed by GTP cyclohydrolase IA: SporoP33_15095.
2) Formamidopyrimidine nucleoside triphosphate <=> 2,5-Diaminopyrimidine nucleoside triphosphate. Formamidopyrimidine nucleoside triphosphate + H2O <=> 2,5-Diaminopyrimidine nucleoside triphosphate + Formate (R05046, EC 3.5.4.16). Catalysed by GTP cyclohydrolase IA: SporoP33_15095.
3) 2,5-Diaminopyrimidine nucleoside triphosphate <=> 2,5-Diamino-6-(5'-triphosphoryl-3',4'-trihydroxy-2'-oxopentyl)-amino-4-oxopyrimidine (R05048, EC 3.5.4.16). Catalysed by GTP cyclohydrolase IA: SporoP33_15095.
4) 2,5-Diamino-6-(5'-triphosphoryl-3',4'-trihydroxy-2'-oxopentyl)-amino-4-oxopyrimidine <=> 7,8-Dihydroneopterin 3'-triphosphate. 7,8-Dihydroneopterin 3'-triphosphate + H2O <=> 2,5-Diamino-6-(5'-triphosphoryl-3',4'-trihydroxy-2'-oxopentyl)-amino-4-oxopyrimidine (R04639, EC 3.5.4.16). Catalysed by GTP cyclohydrolase IA: SporoP33_15095.
5) 7,8-Dihydroneopterin 3'-triphosphate <=> Dihydroneopterin phosphate. Reaction R04638. No gene is listed for this step.
6) Dihydroneopterin phosphate <=> 7,8-Dihydroneopterin. Reaction R04621. No gene is listed for this step.
- Alternative to steps 5-6: 7,8-Dihydroneopterin 3'-triphosphate <=> 7,8-Dihydroneopterin. 7,8-Dihydroneopterin 3'-triphosphate + 3 H2O <=> 7,8-Dihydroneopterin + 3 Orthophosphate (R04620, EC 3.1.3.1). Catalysed by alkaline phosphatase: SporoP33_10585.
7) 7,8-Dihydroneopterin <=> 6-(Hydroxymethyl)-7,8-dihydropterin. 7,8-Dihydroneopterin <=> Glycolaldehyde + 6-(Hydroxymethyl)-7,8-dihydropterin (R03504, EC 4.1.2.25). Catalysed by 7,8-dihydroneopterin aldolase/epimerase/oxygenase: SporoP33_09730.
8) 6-(Hydroxymethyl)-7,8-dihydropterin <=> 6-Hydroxymethyl-7,8-dihydropterin diphosphate. ATP + 6-(Hydroxymethyl)-7,8-dihydropterin <=> AMP + 6-Hydroxymethyl-7,8-dihydropterin diphosphate (R03503, EC 2.7.6.3). Catalysed by 2-amino-4-hydroxy-6-hydroxymethyldihydropteridine diphosphokinase: SporoP33_09735.
9) From the product of step 7: 6-(Hydroxymethyl)-7,8-dihydropterin <=> Dihydropteroate. 6-(Hydroxymethyl)-7,8-dihydropterin + 4-Aminobenzoate <=> Dihydropteroate + H2O (R03066, EC 2.5.1.15). Catalysed by dihydropteroate synthase: SporoP33_09725.
10) From the product of step 8: 6-Hydroxymethyl-7,8-dihydropterin diphosphate <=> Dihydropteroate. 6-Hydroxymethyl-7,8-dihydropterin diphosphate + 4-Aminobenzoate <=> Diphosphate + Dihydropteroate (R03067, EC 2.5.1.15). Catalysed by dihydropteroate synthase: SporoP33_09725.
11) Dihydropteroate <=> Dihydrofolate. ATP + Dihydropteroate + L-Glutamate <=> ADP + Orthophosphate + Dihydrofolate (R02237, EC 6.3.2.12, 6.3.2.17). Catalysed by dihydrofolate synthase / folylpolyglutamate synthase: SporoP33_01515.
12) Dihydrofolate <=> Tetrahydrofolate. Tetrahydrofolate + NAD+ <=> Dihydrofolate + NADH + H+ (R00936, EC 1.5.1.3). Catalysed by dihydrofolate reductase: SporoP33_00970. Alternatively: Tetrahydrofolate + NADP+ <=> Dihydrofolate + NADPH + H+ (R00939, EC 1.5.1.3). Catalysed by dihydrofolate reductase: SporoP33_00970.

Valine/isoleucine biosynthesis, pyruvate => valine / 2-oxobutanoate => isoleucine (module M00019, complete in this genome):
1) Pyruvate <=> (S)-2-Acetolactate. (S)-2-Acetolactate + CO2 <=> 2 Pyruvate (R00226, EC 2.2.1.6). Catalysed by acetolactate synthase I/II/III large subunit: SporoP33_12500; acetolactate synthase I/III small subunit: SporoP33_12505.
2) (S)-2-Acetolactate <=> 3-Hydroxy-3-methyl-2-oxobutanoic acid (R05071, EC 1.1.1.86). Catalysed by ketol-acid reductoisomerase: SporoP33_12510.
3) 3-Hydroxy-3-methyl-2-oxobutanoic acid => (R)-2,3-Dihydroxy-3-methylbutanoate. (R)-2,3-Dihydroxy-3-methylbutanoate + NADP+ <=> 3-Hydroxy-3-methyl-2-oxobutanoic acid + NADPH + H+ (R04440, EC 1.1.1.86). Catalysed by ketol-acid reductoisomerase: SporoP33_12510.
- Alternative to steps 2-3: (S)-2-Acetolactate => (R)-2,3-Dihydroxy-3-methylbutanoate. (R)-2,3-Dihydroxy-3-methylbutanoate + NADP+ <=> (S)-2-Acetolactate + NADPH + H+ (R04439, EC 1.1.1.86). Catalysed by ketol-acid reductoisomerase: SporoP33_12510.
4) (R)-2,3-Dihydroxy-3-methylbutanoate <=> 3-Methyl-2-oxobutanoic acid. (R)-2,3-Dihydroxy-3-methylbutanoate <=> 3-Methyl-2-oxobutanoic acid + H2O (R04441, EC 4.2.1.9). Catalysed by dihydroxy-acid dehydratase: SporoP33_12495.
5) 3-Methyl-2-oxobutanoic acid <=> L-Valine. L-Valine + 2-Oxoglutarate <=> 3-Methyl-2-oxobutanoic acid + L-Glutamate (R01214, EC 2.6.1.42). Catalysed by branched-chain amino acid aminotransferase: SporoP33_14830, SporoP33_15435.
6) New starting compound: 2-Oxobutanoate <=> (S)-2-Aceto-2-hydroxybutanoate. Pyruvate + 2-Oxobutanoate <=> (S)-2-Aceto-2-hydroxybutanoate + CO2 (R08648, EC 2.2.1.6). Catalysed by acetolactate synthase I/II/III large subunit: SporoP33_12500; acetolactate synthase I/III small subunit: SporoP33_12505.
7) (S)-2-Aceto-2-hydroxybutanoate <=> (R)-3-Hydroxy-3-methyl-2-oxopentanoate (R05069, EC 1.1.1.86). Catalysed by ketol-acid reductoisomerase: SporoP33_12510.
8) (R)-3-Hydroxy-3-methyl-2-oxopentanoate => (R)-2,3-Dihydroxy-3-methylpentanoate. (R)-2,3-Dihydroxy-3-methylpentanoate + NADP+ <=> (R)-3-Hydroxy-3-methyl-2-oxopentanoate + NADPH + H+ (R05068, EC 1.1.1.86). Catalysed by ketol-acid reductoisomerase: SporoP33_12510.
9) (R)-2,3-Dihydroxy-3-methylpentanoate <=> (S)-3-Methyl-2-oxopentanoic acid. (R)-2,3-Dihydroxy-3-methylpentanoate <=> (S)-3-Methyl-2-oxopentanoic acid + H2O (R05070, EC 4.2.1.9). Catalysed by dihydroxy-acid dehydratase: SporoP33_12495.
10) (S)-3-Methyl-2-oxopentanoic acid <=> L-Isoleucine. L-Isoleucine + 2-Oxoglutarate <=> (S)-3-Methyl-2-oxopentanoic acid + L-Glutamate (R02199, EC 2.6.1.42). Catalysed by branched-chain amino acid aminotransferase: SporoP33_14830, SporoP33_15435.

Methionine biosynthesis, aspartate => homoserine => methionine (module M00017, complete in this genome):
1) L-Aspartate <=> 4-Phospho-L-aspartate. ATP + L-Aspartate <=> ADP + 4-Phospho-L-aspartate (R00480, EC 2.7.2.4). Catalysed by aspartate kinase: SporoP33_09335, SporoP33_13705.
2) 4-Phospho-L-aspartate <=> L-Aspartate 4-semialdehyde. L-Aspartate 4-semialdehyde + Orthophosphate + NADP+ <=> 4-Phospho-L-aspartate + NADPH + H+ (R02291, EC 1.2.1.11). Catalysed by aspartate-semialdehyde dehydrogenase: SporoP33_14535.
3) L-Aspartate 4-semialdehyde <=> L-Homoserine. L-Homoserine + NAD+ <=> L-Aspartate 4-semialdehyde + NADH + H+ (R01773, EC 1.1.1.3). Catalysed by homoserine dehydrogenase: SporoP33_09340. Alternatively: L-Homoserine + NADP+ <=> L-Aspartate 4-semialdehyde + NADPH + H+ (R01775, EC 1.1.1.3). Catalysed by homoserine dehydrogenase: SporoP33_09340.
4) L-Homoserine <=> O-Succinyl-L-homoserine. Succinyl-CoA + L-Homoserine <=> CoA + O-Succinyl-L-homoserine (R01777, EC 2.3.1.46). Catalysed by homoserine O-succinyltransferase/O-acetyltransferase: SporoP33_02970.
5) O-Succinyl-L-homoserine <=> L-Cystathionine. O-Succinyl-L-homoserine + L-Cysteine <=> L-Cystathionine + Succinate (R03260, EC 2.5.1.48). Catalysed by cystathionine gamma-synthase: SporoP33_06145.
6) From the product of step 3: L-Homoserine <=> O-Phospho-L-homoserine. ATP + L-Homoserine <=> ADP + O-Phospho-L-homoserine (R01771, EC 2.7.1.39). Catalysed by homoserine kinase: SporoP33_09350.
7) O-Phospho-L-homoserine <=> L-Cystathionine. Reaction R13363. No gene is listed for this step.
8) L-Cystathionine <=> L-Homocysteine. L-Cystathionine + H2O <=> L-Homocysteine + Ammonia + Pyruvate (R01286, EC 4.4.1.13). Catalysed by cysteine-S-conjugate beta-lyase: SporoP33_07425.
9) L-Homocysteine <=> L-Methionine. 5-Methyltetrahydrofolate + L-Homocysteine <=> Tetrahydrofolate + L-Methionine (R00946, EC 2.1.1.13). Catalysed by 5-methyltetrahydrofolate--homocysteine methyltransferase: SporoP33_08065; methionine synthase / methylenetetrahydrofolate reductase (NADH): SporoP33_08060. Alternatively: 5-Methyltetrahydropteroyltri-L-glutamate + L-Homocysteine <=> Tetrahydropteroyltri-L-glutamate + L-Methionine (R04405, EC 2.1.1.14). Catalysed by 5-methyltetrahydropteroyltriglutamate--homocysteine methyltransferase: SporoP33_03125.

Cobalamin biosynthesis, cobyrinate a,c-diamide => cobalamin (module M00122, complete in this genome):
1) Cob(II)yrinate a,c diamide <=> Adenosyl cobyrinate a,c diamide. 2 ATP + 2 Cob(II)yrinate a,c diamide + [Reduced NADPH---hemoprotein reductase] <=> 2 Triphosphate + 2 Adenosyl cobyrinate a,c diamide + [Oxidized NADPH---hemoprotein reductase] (R12184, EC 2.5.1.17). Catalysed by cob(I)alamin adenosyltransferase: SporoP33_11320; cob(I)alamin adenosyltransferase: SporoP33_07675.
2) Adenosyl cobyrinate a,c diamide <=> Adenosyl cobyrinate hexaamide. Adenosyl cobyrinate a,c diamide + 4 L-Glutamine + 4 ATP + 4 H2O <=> Adenosyl cobyrinate hexaamide + 4 L-Glutamate + 4 Orthophosphate + 4 ADP (R05225, EC 6.3.5.10). Catalysed by adenosylcobyric acid synthase: SporoP33_07670, SporoP33_11300.
3) Adenosyl cobyrinate hexaamide <=> Adenosyl cobinamide. ATP + Adenosyl cobyrinate hexaamide + (R)-1-Aminopropan-2-ol <=> ADP + Orthophosphate + Adenosyl cobinamide (R07302, EC 6.3.1.10). Catalysed by adenosylcobinamide-phosphate synthase: SporoP33_11285.
4) Adenosyl cobinamide <=> Adenosyl cobinamide phosphate. Adenosyl cobinamide + ATP <=> Adenosyl cobinamide phosphate + ADP (R05221, EC 2.7.1.156). Catalysed by adenosylcobinamide kinase / adenosylcobinamide-phosphate guanylyltransferase: SporoP33_11295, SporoP33_11315. Alternatively: Adenosyl cobinamide + GTP <=> Adenosyl cobinamide phosphate + GDP (R06558, EC 2.7.1.156). Catalysed by adenosylcobinamide kinase / adenosylcobinamide-phosphate guanylyltransferase: SporoP33_11295, SporoP33_11315.
- Alternative to steps 3-4: Adenosyl cobyrinate hexaamide <=> Adenosyl cobinamide phosphate. Adenosyl cobyrinate hexaamide + D-1-Aminopropan-2-ol O-phosphate + ATP <=> Adenosyl cobinamide phosphate + ADP + Orthophosphate (R06529, EC 6.3.1.10). Catalysed by adenosylcobinamide-phosphate synthase: SporoP33_11285.
